A KEGG organism pathway
Organism: Priestia filamentosa (Prokaryotes > Bacteria > Bacilli > Priestia)
The steps and any description are KEGG's general ones. This genome's genes are matched to them by orthology.

Reaction sequence 1
1. Acetyl-[acyl-carrier protein] + Malonyl-[acyl-carrier protein] => Acetoacetyl-[acp]. Acetyl-[acyl-carrier protein] + Malonyl-[acyl-carrier protein] <=> Acetoacetyl-[acp] + CO2 + Acyl-carrier protein (R04355, EC 2.3.1.179). Catalysed by 3-oxoacyl-[acyl-carrier-protein] synthase II: BEH_03800.
2. Acetoacetyl-[acp] => (3R)-3-Hydroxybutanoyl-[acyl-carrier protein]. (3R)-3-Hydroxybutanoyl-[acyl-carrier protein] + NADP+ <=> Acetoacetyl-[acp] + NADPH + H+ (R04533, EC 1.1.1.100). Catalysed by 3-oxoacyl-[acyl-carrier protein] reductase: BEH_01730, BEH_03570, BEH_05065, BEH_11125, BEH_11290, BEH_12640, BEH_12880, BEH_15590, BEH_16830, fabG (BEH_17895), BEH_18350.
3. (3R)-3-Hydroxybutanoyl-[acyl-carrier protein] => But-2-enoyl-[acyl-carrier protein]. (3R)-3-Hydroxybutanoyl-[acyl-carrier protein] <=> But-2-enoyl-[acyl-carrier protein] + H2O (R04428, EC 4.2.1.59). Catalysed by 3-hydroxyacyl-[acyl-carrier-protein] dehydratase: BEH_23320.
4. But-2-enoyl-[acyl-carrier protein] => Butyryl-[acp]. Butyryl-[acp] + NAD+ <=> But-2-enoyl-[acyl-carrier protein] + NADH + H+ (R04429, EC 1.3.1.9). Catalysed by enoyl-[acyl-carrier protein] reductase I: BEH_03945; enoyl-[acyl-carrier protein] reductase II: BEH_11220. Alternatively: Butyryl-[acp] + NADP+ <=> But-2-enoyl-[acyl-carrier protein] + NADPH + H+ (R04430, EC 1.3.1.10, 1.3.1.104). Catalysed by enoyl-[acyl-carrier protein] reductase I: BEH_03945; enoyl-[acyl-carrier protein] reductase III: BEH_02810.
5. Butyryl-[acp] + Malonyl-[acyl-carrier protein] => 3-Oxohexanoyl-[acp]. Butyryl-[acp] + Malonyl-[acyl-carrier protein] <=> 3-Oxohexanoyl-[acp] + CO2 + Acyl-carrier protein (R04952, EC 2.3.1.179). Catalysed by 3-oxoacyl-[acyl-carrier-protein] synthase II: BEH_03800.
6. 3-Oxohexanoyl-[acp] => (3R)-3-Hydroxyhexanoyl-[acyl-carrier protein]. (3R)-3-Hydroxyhexanoyl-[acyl-carrier protein] + NADP+ <=> 3-Oxohexanoyl-[acp] + NADPH + H+ (R04953, EC 1.1.1.100). Catalysed by 3-oxoacyl-[acyl-carrier protein] reductase: BEH_01730, BEH_03570, BEH_05065, BEH_11125, BEH_11290, BEH_12640, BEH_12880, BEH_15590, BEH_16830, fabG, BEH_18350.
7. (3R)-3-Hydroxyhexanoyl-[acyl-carrier protein] => trans-Hex-2-enoyl-[acp]. (3R)-3-Hydroxyhexanoyl-[acyl-carrier protein] <=> trans-Hex-2-enoyl-[acp] + H2O (R04954, EC 4.2.1.59). Catalysed by 3-hydroxyacyl-[acyl-carrier-protein] dehydratase: BEH_23320.
8. trans-Hex-2-enoyl-[acp] => Hexanoyl-[acp]. Hexanoyl-[acp] + NAD+ <=> trans-Hex-2-enoyl-[acp] + NADH + H+ (R04955, EC 1.3.1.9). Catalysed by enoyl-[acyl-carrier protein] reductase I: BEH_03945; enoyl-[acyl-carrier protein] reductase II: BEH_11220. Alternatively: Hexanoyl-[acp] + NADP+ <=> trans-Hex-2-enoyl-[acp] + NADPH + H+ (R04956, EC 1.3.1.10, 1.3.1.104). Catalysed by enoyl-[acyl-carrier protein] reductase I: BEH_03945; enoyl-[acyl-carrier protein] reductase III: BEH_02810.
9. Hexanoyl-[acp] + Malonyl-[acyl-carrier protein] => 3-Oxooctanoyl-[acp]. Hexanoyl-[acp] + Malonyl-[acyl-carrier protein] <=> 3-Oxooctanoyl-[acp] + CO2 + Acyl-carrier protein (R04957, EC 2.3.1.179). Catalysed by 3-oxoacyl-[acyl-carrier-protein] synthase II: BEH_03800.
10. 3-Oxooctanoyl-[acp] => (3R)-3-Hydroxyoctanoyl-[acyl-carrier protein]. (3R)-3-Hydroxyoctanoyl-[acyl-carrier protein] + NADP+ <=> 3-Oxooctanoyl-[acp] + NADPH + H+ (R04536, EC 1.1.1.100). Catalysed by 3-oxoacyl-[acyl-carrier protein] reductase: BEH_01730, BEH_03570, BEH_05065, BEH_11125, BEH_11290, BEH_12640, BEH_12880, BEH_15590, BEH_16830, fabG, BEH_18350.
11. (3R)-3-Hydroxyoctanoyl-[acyl-carrier protein] => trans-Oct-2-enoyl-[acp]. (3R)-3-Hydroxyoctanoyl-[acyl-carrier protein] <=> trans-Oct-2-enoyl-[acp] + H2O (R04537, EC 4.2.1.59). Catalysed by 3-hydroxyacyl-[acyl-carrier-protein] dehydratase: BEH_23320.
12. trans-Oct-2-enoyl-[acp] => Octanoyl-[acp]. Octanoyl-[acp] + NAD+ <=> trans-Oct-2-enoyl-[acp] + NADH + H+ (R04958, EC 1.3.1.9). Catalysed by enoyl-[acyl-carrier protein] reductase I: BEH_03945; enoyl-[acyl-carrier protein] reductase II: BEH_11220. Alternatively: Octanoyl-[acp] + NADP+ <=> trans-Oct-2-enoyl-[acp] + NADPH + H+ (R04959, EC 1.3.1.10, 1.3.1.104). Catalysed by enoyl-[acyl-carrier protein] reductase I: BEH_03945; enoyl-[acyl-carrier protein] reductase III: BEH_02810.
13. Octanoyl-[acp] + Malonyl-[acyl-carrier protein] => 3-Oxodecanoyl-[acp]. Octanoyl-[acp] + Malonyl-[acyl-carrier protein] <=> 3-Oxodecanoyl-[acp] + CO2 + Acyl-carrier protein (R04960, EC 2.3.1.179). Catalysed by 3-oxoacyl-[acyl-carrier-protein] synthase II: BEH_03800.
14. 3-Oxodecanoyl-[acp] => (3R)-3-Hydroxydecanoyl-[acyl-carrier protein]. (3R)-3-Hydroxydecanoyl-[acyl-carrier protein] + NADP+ <=> 3-Oxodecanoyl-[acp] + NADPH (R04534, EC 1.1.1.100). Catalysed by 3-oxoacyl-[acyl-carrier protein] reductase: BEH_01730, BEH_03570, BEH_05065, BEH_11125, BEH_11290, BEH_12640, BEH_12880, BEH_15590, BEH_16830, fabG, BEH_18350.
15. (3R)-3-Hydroxydecanoyl-[acyl-carrier protein] => trans-Dec-2-enoyl-[acp]. (3R)-3-Hydroxydecanoyl-[acyl-carrier protein] <=> trans-Dec-2-enoyl-[acp] + H2O (R04535, EC 4.2.1.59). Catalysed by 3-hydroxyacyl-[acyl-carrier-protein] dehydratase: BEH_23320.
16. trans-Dec-2-enoyl-[acp] => Decanoyl-[acp]. Decanoyl-[acp] + NAD+ <=> trans-Dec-2-enoyl-[acp] + NADH + H+ (R04961, EC 1.3.1.9). Catalysed by enoyl-[acyl-carrier protein] reductase I: BEH_03945; enoyl-[acyl-carrier protein] reductase II: BEH_11220. Alternatively: Decanoyl-[acp] + NADP+ <=> trans-Dec-2-enoyl-[acp] + NADPH + H+ (R04962, EC 1.3.1.10, 1.3.1.104). Catalysed by enoyl-[acyl-carrier protein] reductase I: BEH_03945; enoyl-[acyl-carrier protein] reductase III: BEH_02810.
17. Decanoyl-[acp] + Malonyl-[acyl-carrier protein] => 3-Oxododecanoyl-[acp]. Decanoyl-[acp] + Malonyl-[acyl-carrier protein] <=> 3-Oxododecanoyl-[acp] + CO2 + Acyl-carrier protein (R04963, EC 2.3.1.179). Catalysed by 3-oxoacyl-[acyl-carrier-protein] synthase II: BEH_03800.
18. 3-Oxododecanoyl-[acp] => (3R)-3-Hydroxydodecanoyl-[acyl-carrier protein]. (3R)-3-Hydroxydodecanoyl-[acyl-carrier protein] + NADP+ <=> 3-Oxododecanoyl-[acp] + NADPH + H+ (R04964, EC 1.1.1.100). Catalysed by 3-oxoacyl-[acyl-carrier protein] reductase: BEH_01730, BEH_03570, BEH_05065, BEH_11125, BEH_11290, BEH_12640, BEH_12880, BEH_15590, BEH_16830, fabG, BEH_18350.
19. (3R)-3-Hydroxydodecanoyl-[acyl-carrier protein] => trans-Dodec-2-enoyl-[acp]. (3R)-3-Hydroxydodecanoyl-[acyl-carrier protein] <=> trans-Dodec-2-enoyl-[acp] + H2O (R04965, EC 4.2.1.59). Catalysed by 3-hydroxyacyl-[acyl-carrier-protein] dehydratase: BEH_23320.
20. trans-Dodec-2-enoyl-[acp] => Dodecanoyl-[acyl-carrier protein]. Dodecanoyl-[acyl-carrier protein] + NAD+ <=> trans-Dodec-2-enoyl-[acp] + NADH + H+ (R04724, EC 1.3.1.9). Catalysed by enoyl-[acyl-carrier protein] reductase I: BEH_03945; enoyl-[acyl-carrier protein] reductase II: BEH_11220. Alternatively: Dodecanoyl-[acyl-carrier protein] + NADP+ <=> trans-Dodec-2-enoyl-[acp] + NADPH + H+ (R04725, EC 1.3.1.10, 1.3.1.104). Catalysed by enoyl-[acyl-carrier protein] reductase I: BEH_03945; enoyl-[acyl-carrier protein] reductase III: BEH_02810.
21. Dodecanoyl-[acyl-carrier protein] + Malonyl-[acyl-carrier protein] => 3-Oxotetradecanoyl-[acp]. Dodecanoyl-[acyl-carrier protein] + Malonyl-[acyl-carrier protein] <=> 3-Oxotetradecanoyl-[acp] + CO2 + Acyl-carrier protein (R04726, EC 2.3.1.179). Catalysed by 3-oxoacyl-[acyl-carrier-protein] synthase II: BEH_03800.
22. 3-Oxotetradecanoyl-[acp] => (3R)-3-Hydroxytetradecanoyl-[acyl-carrier protein]. (3R)-3-Hydroxytetradecanoyl-[acyl-carrier protein] + NADP+ <=> 3-Oxotetradecanoyl-[acp] + NADPH + H+ (R04566, EC 1.1.1.100). Catalysed by 3-oxoacyl-[acyl-carrier protein] reductase: BEH_01730, BEH_03570, BEH_05065, BEH_11125, BEH_11290, BEH_12640, BEH_12880, BEH_15590, BEH_16830, fabG, BEH_18350.
23. (3R)-3-Hydroxytetradecanoyl-[acyl-carrier protein] => trans-Tetradec-2-enoyl-[acp]. (3R)-3-Hydroxytetradecanoyl-[acyl-carrier protein] <=> trans-Tetradec-2-enoyl-[acp] + H2O (R04568, EC 4.2.1.59). Catalysed by 3-hydroxyacyl-[acyl-carrier-protein] dehydratase: BEH_23320.
24. trans-Tetradec-2-enoyl-[acp] => Tetradecanoyl-[acp]. Tetradecanoyl-[acp] + NAD+ <=> trans-Tetradec-2-enoyl-[acp] + NADH + H+ (R04966, EC 1.3.1.9). Catalysed by enoyl-[acyl-carrier protein] reductase I: BEH_03945; enoyl-[acyl-carrier protein] reductase II: BEH_11220. Alternatively: Tetradecanoyl-[acp] + NADP+ <=> trans-Tetradec-2-enoyl-[acp] + NADPH + H+ (R04967, EC 1.3.1.10, 1.3.1.104). Catalysed by enoyl-[acyl-carrier protein] reductase I: BEH_03945; enoyl-[acyl-carrier protein] reductase III: BEH_02810.
25. Tetradecanoyl-[acp] + Malonyl-[acyl-carrier protein] => 3-Oxohexadecanoyl-[acp]. Tetradecanoyl-[acp] + Malonyl-[acyl-carrier protein] <=> 3-Oxohexadecanoyl-[acp] + CO2 + Acyl-carrier protein (R04968, EC 2.3.1.179). Catalysed by 3-oxoacyl-[acyl-carrier-protein] synthase II: BEH_03800.
26. 3-Oxohexadecanoyl-[acp] => (3R)-3-Hydroxypalmitoyl-[acyl-carrier protein]. (3R)-3-Hydroxypalmitoyl-[acyl-carrier protein] + NADP+ <=> 3-Oxohexadecanoyl-[acp] + NADPH + H+ (R04543, EC 1.1.1.100). Catalysed by 3-oxoacyl-[acyl-carrier protein] reductase: BEH_01730, BEH_03570, BEH_05065, BEH_11125, BEH_11290, BEH_12640, BEH_12880, BEH_15590, BEH_16830, fabG, BEH_18350.
27. (3R)-3-Hydroxypalmitoyl-[acyl-carrier protein] => trans-Hexadec-2-enoyl-[acp]. (3R)-3-Hydroxypalmitoyl-[acyl-carrier protein] <=> trans-Hexadec-2-enoyl-[acp] + H2O (R04544, EC 4.2.1.59). Catalysed by 3-hydroxyacyl-[acyl-carrier-protein] dehydratase: BEH_23320.
28. trans-Hexadec-2-enoyl-[acp] => Hexadecanoyl-[acp]. Hexadecanoyl-[acp] + NAD+ <=> trans-Hexadec-2-enoyl-[acp] + NADH + H+ (R04969, EC 1.3.1.9). Catalysed by enoyl-[acyl-carrier protein] reductase I: BEH_03945; enoyl-[acyl-carrier protein] reductase II: BEH_11220. Alternatively: Hexadecanoyl-[acp] + NADP+ <=> trans-Hexadec-2-enoyl-[acp] + NADPH + H+ (R04970, EC 1.3.1.10, 1.3.1.104). Catalysed by enoyl-[acyl-carrier protein] reductase I: BEH_03945; enoyl-[acyl-carrier protein] reductase III: BEH_02810.

Reaction sequence 2 (genes listed for only part of it)
1. Acetyl-CoA => Malonyl-CoA. ATP + Acetyl-CoA + HCO3- <=> ADP + Orthophosphate + Malonyl-CoA (R00742, EC 6.4.1.2). Catalysed by acetyl-CoA carboxylase, biotin carboxylase subunit: BEH_13055, BEH_19550; acetyl-CoA carboxylase carboxyl transferase subunit alpha: BEH_21180; acetyl-CoA carboxylase carboxyl transferase subunit beta: BEH_21185; acetyl-CoA carboxylase biotin carboxyl carrier protein: BEH_13050, BEH_19555.
2. Malonyl-CoA => Malonyl-[acyl-carrier protein]. Malonyl-CoA + Acyl-carrier protein <=> CoA + Malonyl-[acyl-carrier protein] (R01626, EC 2.3.1.39). Catalysed by [acyl-carrier-protein] S-malonyltransferase: BEH_18355.
3. From the substrate of step 1: Acetyl-CoA => Acetyl-[acyl-carrier protein]. Reaction R01624. No gene is listed for this step.
4. Acetyl-[acyl-carrier protein] + Malonyl-[acyl-carrier protein] => Acetoacetyl-[acp]. Reaction R04355 (BEH_03800), as in step 1 of reaction sequence 1.
Alternative to steps 3-4: Acetyl-CoA + Malonyl-[acyl-carrier protein] => Acetoacetyl-[acp]. Acetyl-CoA + Malonyl-[acyl-carrier protein] <=> Acetoacetyl-[acp] + CoA + CO2 (R10707, EC 2.3.1.180). Catalysed by 3-oxoacyl-[acyl-carrier-protein] synthase III: BEH_03795, BEH_12300.

Reaction sequence 3 (genes listed for only part of it)
1. Palmitoyl-CoA => trans-Hexadec-2-enoyl-CoA. Reaction R01279. No gene is listed for this step.
2. trans-Hexadec-2-enoyl-CoA <=> (S)-3-Hydroxyhexadecanoyl-CoA. (S)-3-Hydroxyhexadecanoyl-CoA <=> trans-Hexadec-2-enoyl-CoA + H2O (R04738, EC 4.2.1.17). Catalysed by enoyl-CoA hydratase: BEH_11180; enoyl-CoA hydratase: BEH_20985.
3. (S)-3-Hydroxyhexadecanoyl-CoA <=> 3-Oxopalmitoyl-CoA. (S)-3-Hydroxyhexadecanoyl-CoA + NAD+ <=> 3-Oxopalmitoyl-CoA + NADH + H+ (R04737, EC 1.1.1.35). Catalysed by 3-hydroxyacyl-CoA dehydrogenase: BEH_22430.
4. 3-Oxopalmitoyl-CoA <=> Tetradecanoyl-CoA + Acetyl-CoA. Tetradecanoyl-CoA + Acetyl-CoA <=> CoA + 3-Oxopalmitoyl-CoA (R03991, EC 2.3.1.16). Catalysed by acetyl-CoA acyltransferase: BEH_22425.
5. Tetradecanoyl-CoA => trans-Tetradec-2-enoyl-CoA. Reaction R03990. No gene is listed for this step.
6. trans-Tetradec-2-enoyl-CoA <=> (S)-3-Hydroxytetradecanoyl-CoA. (S)-3-Hydroxytetradecanoyl-CoA <=> trans-Tetradec-2-enoyl-CoA + H2O (R04740, EC 4.2.1.17). Catalysed by enoyl-CoA hydratase: BEH_11180; enoyl-CoA hydratase: BEH_20985.
7. (S)-3-Hydroxytetradecanoyl-CoA <=> 3-Oxotetradecanoyl-CoA. (S)-3-Hydroxytetradecanoyl-CoA + NAD+ <=> 3-Oxotetradecanoyl-CoA + NADH (R04739, EC 1.1.1.35). Catalysed by 3-hydroxyacyl-CoA dehydrogenase: BEH_22430.
8. 3-Oxotetradecanoyl-CoA <=> Lauroyl-CoA + Acetyl-CoA. Lauroyl-CoA + Acetyl-CoA <=> CoA + 3-Oxotetradecanoyl-CoA (R03858, EC 2.3.1.16). Catalysed by acetyl-CoA acyltransferase: BEH_22425.
9. Lauroyl-CoA => 2-trans-Dodecenoyl-CoA. Reaction R03857. No gene is listed for this step.
10. 2-trans-Dodecenoyl-CoA <=> (S)-3-Hydroxydodecanoyl-CoA. (S)-3-Hydroxydodecanoyl-CoA <=> 2-trans-Dodecenoyl-CoA + H2O (R04170, EC 4.2.1.17). Catalysed by enoyl-CoA hydratase: BEH_11180; enoyl-CoA hydratase: BEH_20985.
11. (S)-3-Hydroxydodecanoyl-CoA <=> 3-Oxododecanoyl-CoA. (S)-3-Hydroxydodecanoyl-CoA + NAD+ <=> 3-Oxododecanoyl-CoA + NADH + H+ (R04741, EC 1.1.1.35). Catalysed by 3-hydroxyacyl-CoA dehydrogenase: BEH_22430.
12. 3-Oxododecanoyl-CoA <=> Decanoyl-CoA + Acetyl-CoA. Decanoyl-CoA + Acetyl-CoA <=> CoA + 3-Oxododecanoyl-CoA (R04742, EC 2.3.1.16). Catalysed by acetyl-CoA acyltransferase: BEH_22425.
13. Decanoyl-CoA => trans-Dec-2-enoyl-CoA. Reaction R04754. No gene is listed for this step.
14. trans-Dec-2-enoyl-CoA <=> (S)-Hydroxydecanoyl-CoA. (S)-Hydroxydecanoyl-CoA <=> trans-Dec-2-enoyl-CoA + H2O (R04744, EC 4.2.1.17). Catalysed by enoyl-CoA hydratase: BEH_11180; enoyl-CoA hydratase: BEH_20985.
15. (S)-Hydroxydecanoyl-CoA <=> 3-Oxodecanoyl-CoA. (S)-Hydroxydecanoyl-CoA + NAD+ <=> 3-Oxodecanoyl-CoA + NADH + H+ (R04743, EC 1.1.1.35). Catalysed by 3-hydroxyacyl-CoA dehydrogenase: BEH_22430.
16. 3-Oxodecanoyl-CoA <=> Octanoyl-CoA + Acetyl-CoA. Octanoyl-CoA + Acetyl-CoA <=> CoA + 3-Oxodecanoyl-CoA (R03778, EC 2.3.1.16). Catalysed by acetyl-CoA acyltransferase: BEH_22425.
17. Octanoyl-CoA => trans-Oct-2-enoyl-CoA. Reaction R03777. No gene is listed for this step.
18. trans-Oct-2-enoyl-CoA <=> (S)-3-Hydroxyoctanoyl-CoA. (S)-3-Hydroxyoctanoyl-CoA <=> trans-Oct-2-enoyl-CoA + H2O (R04746, EC 4.2.1.17). Catalysed by enoyl-CoA hydratase: BEH_11180; enoyl-CoA hydratase: BEH_20985.
19. (S)-3-Hydroxyoctanoyl-CoA <=> 3-Oxooctanoyl-CoA. (S)-3-Hydroxyoctanoyl-CoA + NAD+ <=> 3-Oxooctanoyl-CoA + NADH + H+ (R04745, EC 1.1.1.35). Catalysed by 3-hydroxyacyl-CoA dehydrogenase: BEH_22430.
20. 3-Oxooctanoyl-CoA <=> Hexanoyl-CoA + Acetyl-CoA. Hexanoyl-CoA + Acetyl-CoA <=> CoA + 3-Oxooctanoyl-CoA (R04747, EC 2.3.1.16). Catalysed by acetyl-CoA acyltransferase: BEH_22425.
21. Hexanoyl-CoA => trans-Hex-2-enoyl-CoA. Reaction R04751. No gene is listed for this step.
22. trans-Hex-2-enoyl-CoA <=> (S)-Hydroxyhexanoyl-CoA. (S)-Hydroxyhexanoyl-CoA <=> trans-Hex-2-enoyl-CoA + H2O (R04749, EC 4.2.1.17). Catalysed by enoyl-CoA hydratase: BEH_11180.
23. (S)-Hydroxyhexanoyl-CoA <=> 3-Oxohexanoyl-CoA. (S)-Hydroxyhexanoyl-CoA + NAD+ <=> 3-Oxohexanoyl-CoA + NADH + H+ (R04748, EC 1.1.1.35). Catalysed by 3-hydroxyacyl-CoA dehydrogenase: BEH_22430.
24. 3-Oxohexanoyl-CoA <=> Butanoyl-CoA + Acetyl-CoA. Acetyl-CoA + Butanoyl-CoA <=> CoA + 3-Oxohexanoyl-CoA (R01177, EC 2.3.1.16, 2.3.1.9). Catalysed by acetyl-CoA C-acetyltransferase: BEH_06750, BEH_17045, BEH_19265, BEH_23580; acetyl-CoA acyltransferase: BEH_22425.
25. Butanoyl-CoA <=> Crotonoyl-CoA. Reaction R01175. No gene is listed for this step.
26. Crotonoyl-CoA <=> (S)-3-Hydroxybutanoyl-CoA. (S)-3-Hydroxybutanoyl-CoA <=> Crotonoyl-CoA + H2O (R03026, EC 4.2.1.17). Catalysed by enoyl-CoA hydratase: BEH_11180; enoyl-CoA hydratase: BEH_20985.
27. (S)-3-Hydroxybutanoyl-CoA <=> Acetoacetyl-CoA. (S)-3-Hydroxybutanoyl-CoA + NAD+ <=> Acetoacetyl-CoA + NADH + H+ (R01975, EC 1.1.1.35). Catalysed by 3-hydroxyacyl-CoA dehydrogenase: BEH_22430.
28. Acetoacetyl-CoA <=> Acetyl-CoA. 2 Acetyl-CoA <=> CoA + Acetoacetyl-CoA (R00238, EC 2.3.1.16, 2.3.1.9). Catalysed by acetyl-CoA C-acetyltransferase: BEH_06750, BEH_17045, BEH_19265, BEH_23580; acetyl-CoA acyltransferase: BEH_22425.

Further reactions
Hexadecanoic acid => Palmitoyl-CoA. ATP + Hexadecanoic acid + CoA <=> AMP + Palmitoyl-CoA + Diphosphate (R01280, EC 6.2.1.3). Catalysed by long-chain-fatty-acid---CoA ligase: BEH_03540, BEH_20995.
Hexadecanoyl-[acp] => 3-Oxostearoyl-[acp]. Hexadecanoyl-[acp] + Malonyl-[acyl-carrier protein] <=> 3-Oxostearoyl-[acp] + Acyl-carrier protein + CO2 (R07762, EC 2.3.1.179). Catalysed by 3-oxoacyl-[acyl-carrier-protein] synthase II: BEH_03800.
3-Oxostearoyl-[acp] => (3R)-3-Hydroxyoctadecanoyl-[acyl-carrier protein]. 3-Oxostearoyl-[acp] + NADPH + H+ <=> (3R)-3-Hydroxyoctadecanoyl-[acyl-carrier protein] + NADP+ (R07763, EC 1.1.1.100). Catalysed by 3-oxoacyl-[acyl-carrier protein] reductase: BEH_01730, BEH_03570, BEH_05065, BEH_11125, BEH_11290, BEH_12640, BEH_12880, BEH_15590, BEH_16830, fabG, BEH_18350.
(3R)-3-Hydroxyoctadecanoyl-[acyl-carrier protein] => (2E)-Octadecenoyl-[acp]. (3R)-3-Hydroxyoctadecanoyl-[acyl-carrier protein] <=> (2E)-Octadecenoyl-[acp] + H2O (R07764, EC 2.3.1.-, 4.2.1.-). Catalysed by 3-hydroxyacyl-[acyl-carrier-protein] dehydratase: BEH_23320.
(2E)-Octadecenoyl-[acp] => Octadecanoyl-[acyl-carrier protein]. (2E)-Octadecenoyl-[acp] + NADH + H+ <=> Octadecanoyl-[acyl-carrier protein] + NAD+ (R07765, EC 1.3.1.9). Catalysed by enoyl-[acyl-carrier protein] reductase I: BEH_03945; enoyl-[acyl-carrier protein] reductase II: BEH_11220.

The pathway described above: Fatty acid metabolism - Priestia filamentosa
KEGG pathway beo01212
Class: Pathway map

Modules complete in this genome
beta-Oxidation, acyl-CoA synthesis (M00086)
Fatty acid biosynthesis, initiation (M00082)
Fatty acid biosynthesis, elongation (M00083)
